One subsystem of 1226753.6 (emmamglass/ProbioticsAndWomensHealth), a genome-scale metabolic model of Mycolicibacterium mucogenicum DSM 44124: 14 reactions and 46 genes.
The model file names no subsystems; reactions are grouped by the subsystem or pathway that their identifiers have in BiGG, VMH, KEGG or MetaCyc, so a group may be only a fragment of its pathway.
The model names genes by KEGG entries, such as mche:BB28_24260. These are probably homologs, not this organism's own genes.

- Oxalate + H+ -> CO2 + Formate in the cytosol. Oxalate Decarboxylase (EC 4.1.1.2), encoded by mche:BB28_24260 or myv:G155_26025 or rpt:Rpal_1526.
- NAD + Formate -> NADH + CO2 in the cytosol. Nad+ Oxidoreductase (EC 1.17.1.9, 1.2.1.2), encoded by msm:MSMEG_3521 or rpi:Rpic_4643 or rtr:RTCIAT899_CH16655 or atu:Atu1548 or art:Arth_3721 or crs:FQB35_02855 or mvq:MYVA_4223.
- H2O + 10-Formyltetrahydrofolate <-> Formate + H+ + Tetrahydrofolate in the cytosol. Formyltetrahydrofolate Hydrolase (EC 3.5.1.10), encoded by myn:MyAD_14165.
- Glycine + Tetrahydrofolate + NAD <-> 5-10-Methylenetetrahydrofolate + NADH + CO2 + NH3 in the cytosol. Aminomethyltransferase (EC 1.4.4.2, 1.8.1.4, 2.1.2.10), encoded by mcht:MCHIJ_37520 or mgro:FZ046_19865 or myv:G155_25880 or mdx:BTO20_32610 or tpe:Tpen_1824 or mdx:BTO20_32615 or cthm:CFE_2278 or myv:G155_18300 or mdx:BTO20_32605 or msl:Msil_3603 or mmas:MYMAC_006077 or mdx:BTO20_32585 or sace:GIY23_15780.
- 2-Phosphoglycolate + H2O -> Phosphate + Glycolate in the cytosol. Phosphoglycolate Phosphatase, Glyoxysomal (EC 3.1.3.18), encoded by kqi:F1D05_12040 or cgy:CGLY_10085 or mrh:MycrhN_4452.
- Glycolate + O2 -> Glyoxalate + H2O2 in the cytosol. (S)-2-Hydroxy-Acid Oxidase (EC 1.1.3.15), encoded by dao:Desac_0637 or keb:GXN75_03130 or mdx:BTO20_34905 or mye:AB431_22810.
- D-threo-Isocitric acid <-> Succinate + Glyoxalate in the cytosol. ICL (EC 4.1.3.1), encoded by mft:XA26_34420 or msao:MYCSP_19120.
- NAD + Glycolate <-> NADH + Glyoxalate + H+ in the cytosol. Glycolate dehydrogenase (NAD) (EC 1.1.1.26, 1.1.1.29, 1.1.99.14), encoded by mfj:MFLOJ_30330.
- 2 H2O2 -> 2 H2O + O2 in the cytosol. CAT (EC 1.11.1.21, 1.11.1.6), encoded by ccro:CMC5_017120 or sct:SCAT_0269 or rsa:RSal33209_0845 or mll:B1R94_16595 or mdx:BTO20_26400.
- NADP + Glycerate <-> Tartronate semialdehyde + NADPH + H+ in the cytosol. (R)-Glycerate:NADP+ oxidoreductase (EC 1.1.1.60), encoded by mnv:MNVI_09640.
- NAD + Glycerate <-> NADH + H+ + Tartronate semialdehyde in the cytosol. 2-Hydroxy-3-Oxopropionate Reductase (EC 1.1.1.60), encoded by mnv:MNVI_09640.
- Ethylmalonyl-CoA <-> (2R)-ethylmalonyl-CoA in the cytosol. (2S)-ethylmalonyl-CoA epimerase (EC 5.1.99.1), encoded by exu:ESP131_05255 or mmc:Mmcs_2857 or msm:MSMEG_4921.
- L-erythro-3-Methylmalyl-CoA <-> H2O + Mesaconyl-CoA in the cytosol. rxn03440 (EC 4.2.1.148), encoded by cyy:CPC19_06535.
- (R)-3-Hydroxybutanoyl-CoA <-> H2O + Crotonyl-CoA in the cytosol. (3R)-3-Hydroxybutanoyl-CoA hydro-lyase (EC 4.2.1.55), encoded by mxa:MXAN_3019 or dwd:DSCW_55620.

Subsystem: Glyoxylate and dicarboxylate metabolism